One subsystem of Path2Models BMID000000142358, a genome-scale metabolic model of Desulfocapsa sulfexigens (strain DSM 10523 / SB164P1): 33 reactions and 28 genes.
The model assigns no subsystems; reactions are grouped by the KEGG pathway of their KEGG reaction, so a group may be only a fragment of its pathway. Arrows are two-way because the pipeline did not curate directions.

1. GDP-L-fucose:NADP+ 4-oxidoreductase (3,5-epimerizing), EC 1.1.1.271
   H(+) + GDP-4-dehydro-6-deoxy-alpha-D-mannose(2-) + NADPH <=> GDP-beta-L-fucose(2-) + NADP(+)  (intracellular)
   Genes: UWK_02403

2. UDP-N-acetylmuramate:NADP+ oxidoreductase, EC 1.1.1.158
   H(+) + UDP-N-acetyl-3-O-(1-carboxylatovinyl)-alpha-D-glucosamine + NADPH <=> NADP(+) + UDP-N-acetyl-alpha-D-muramate  (intracellular)
   Genes: UWK_03484

3. UDP-N-acetylmuramate:NADP+ oxidoreductase, EC 1.1.1.158
   H(+) + NADH(2-) + UDP-N-acetyl-3-O-(1-carboxylatovinyl)-alpha-D-glucosamine <=> UDP-N-acetyl-alpha-D-muramate + NAD(+)  (intracellular)
   Genes: UWK_03484

4. UDP-glucose:NAD+ 6-oxidoreductase, EC 1.1.1.22
   H2O + UDP-D-glucose(2-) + 2 NAD(+) <=> 3 H(+) + 2 NADH(2-) + UDP-alpha-D-glucuronate(3-)  (intracellular)
   Genes: UWK_03396

5. R06894, EC 1.1.1.-
   H2O + 2 NAD(+) + UDP-N-acetyl-alpha-D-galactosamine <=> 2 H(+) + H(+) + 2 NADH(2-) + UDP-N-2-acetamido-2-deoxy-alpha-D-glucuronate  (intracellular)
   Genes: UWK_01813

6. UDP-glucuronate 4-epimerase, EC 5.1.3.6
   UDP-alpha-D-galacturonate <=> UDP-alpha-D-glucuronate(3-)  (intracellular)
   Genes: UWK_02513

7. GDP-mannose 4,6-hydro-lyase (GDP-4-dehydro-6-deoxy-D-mannose-forming), EC 4.2.1.47
   H2O + GDP-4-dehydro-6-deoxy-alpha-D-mannose(2-) <=> GDP-alpha-D-mannose  (intracellular)
   Genes: UWK_02402

8. UDP-glucose 4-epimerase, EC 5.1.3.2
   UDP-D-glucose(2-) <=> UDP-alpha-D-galactose  (intracellular)
   Genes: UWK_03398

9. UDP-glucose:alpha-D-galactose-1-phosphate uridylyltransferase, EC 2.7.7.12
   alpha-D-galactose 1-phosphate(2-) + UDP-D-glucose(2-) <=> alpha-D-glucose 1-phosphate(2-) + UDP-alpha-D-galactose  (intracellular)
   Genes: UWK_02314

10. UTP:alpha-D-glucose-1-phosphate uridylyltransferase, EC 2.7.7.9
   H(+) + diphosphate(3-) + UDP-D-glucose(2-) <=> H(+) + UTP (3-) + alpha-D-glucose 1-phosphate(2-)  (intracellular)
   Genes: UWK_01785

11. ATP:alpha-D-glucose-1-phosphate adenylyltransferase, EC 2.7.7.27
   H(+) + ATP + alpha-D-glucose 1-phosphate(2-) <=> diphosphate(3-) + ADP-D-glucose  (intracellular)
   Genes: UWK_02099 or UWK_02100

12. UTP:N-acetyl-alpha-D-glucosamine-1-phosphate uridylyltransferase, EC 2.7.7.23
   H(+) + diphosphate(3-) + UDP-N-acetyl-alpha-D-glucosamine(2-) <=> H(+) + UTP (3-) + N-acetyl-alpha-D-glucosamine 1-phosphate(2-)  (intracellular)
   Genes: UWK_01896

13. Acetyl-CoA:D-glucosamine-1-phosphate N-acetyltransferase, EC 2.3.1.157
   H(+) + CoA + N-acetyl-alpha-D-glucosamine 1-phosphate(2-) <=> acetyl-CoA(4-) + alpha-D-glucosamine 1-phosphate(1-)  (intracellular)
   Genes: UWK_01896

14. D-Glucosamine 1-phosphate 1,6-phosphomutase, EC 5.4.2.10, 5.4.2.2
   alpha-D-glucosamine 1-phosphate(1-) <=> 2-ammonio-2-deoxy-D-glucopyranose 6-phosphate(1-)  (intracellular)
   Genes: UWK_02250

15. L-glutamine:D-fructose-6-phosphate isomerase (deaminating), EC 2.6.1.16
   L-glutamine zwitterion + beta-D-fructofuranose 6-phosphate(2-) <=> 2-ammonio-2-deoxy-D-glucopyranose 6-phosphate(1-) + L-glutamate  (intracellular)
   Genes: UWK_03510

16. D-glucosamine-6-phosphate aminohydrolase (ketol isomerizing), EC 3.5.99.6
   H2O + 2-ammonio-2-deoxy-D-glucopyranose 6-phosphate(1-) <=> NH4(+) + beta-D-fructofuranose 6-phosphate(2-)  (intracellular)
   Genes: UWK_03510

17. alpha-D-Glucose 6-phosphate ketol-isomerase, EC 5.3.1.9
   beta-D-fructofuranose 6-phosphate(2-) <=> alpha-D-glucose 6-phosphate(2-)  (intracellular)
   Genes: UWK_01632

18. ATP:alpha-D-glucose 6-phosphotransferase, EC 2.7.1.1, 2.7.1.2
   H(+) + alpha-D-glucose 6-phosphate(2-) + ADP <=> ATP + alpha-D-glucose  (intracellular)
   Genes: UWK_00612

19. Polyphosphate:D-glucose 6-phosphotransferase, EC 2.7.1.63
   an oligophosphate + alpha-D-glucose <=> an oligophosphate + alpha-D-glucose 6-phosphate(2-)  (intracellular)
   Genes: UWK_00612

20. ATP:D-fructose 6-phosphotransferase, EC 2.7.1.1, 2.7.1.4
   H(+) + ADP + beta-D-fructofuranose 6-phosphate(2-) <=> beta-D-fructofuranose + ATP  (intracellular)
   Genes: UWK_00551

21. UTP:alpha-D-galactose-1-phosphate uridylyltransferase, EC 2.7.7.10
   H(+) + diphosphate(3-) + UDP-alpha-D-galactose <=> H(+) + UTP (3-) + alpha-D-galactose 1-phosphate(2-)  (intracellular)
   Genes: UWK_02314

22. CTP:N-acetylneuraminate cytidylyltransferase, EC 2.7.7.43
   H(+) + diphosphate(3-) + CMP-N-acetyl-beta-neuraminate <=> N-acetylneuraminate + CTP(3-)  (intracellular)
   Genes: UWK_02416 or UWK_03118

23. phosphoenolpyruvate:N-acetyl-D-mannosamine C-(1-carboxyvinyl)transferase (phosphate-hydrolysing, 2-carboxy-2-oxoethyl-forming), EC 2.5.1.56, 4.1.3.19
   H2O + N-acetyl-alpha-D-mannosamine + phosphoenolpyruvate <=> N-acetylneuraminate + phosphate  (intracellular)
   Genes: UWK_02427 or UWK_03120

24. CTP:N-glycoloylneuraminate cytidylyltransferase, EC 2.7.7.43
   H(+) + diphosphate(3-) + CMP-N-glycoloyl-beta-neuraminate(2-) <=> N-glycoloylneuraminate + CTP(3-)  (intracellular)
   Genes: UWK_02416 or UWK_03118

25. UDP-N-acetyl-D-glucosamine 2-epimerase, EC 3.2.1.-, 3.2.1.183, 5.1.3.14
   H2O + UDP-N-acetyl-alpha-D-glucosamine(2-) <=> H(+) + UDP + N-acetyl-alpha-D-mannosamine  (intracellular)
   Genes: UWK_01793

26. UDP-N-acetyl-D-glucosamine 2-epimerase, EC 5.1.3.14
   UDP-N-acetyl-alpha-D-glucosamine(2-) <=> UDP-N-acetyl-alpha-D-mannosamine  (intracellular)
   Genes: UWK_01793

27. UDP-N-acetyl-D-glucosamine 4-epimerase, EC 5.1.3.2, 5.1.3.7
   UDP-N-acetyl-alpha-D-glucosamine(2-) <=> UDP-N-acetyl-alpha-D-galactosamine  (intracellular)
   Genes: UWK_01812

28. Phosphoenolpyruvate:UDP-N-acetyl-D-glucosamine 1-carboxyvinyl-transferase, EC 2.5.1.7
   UDP-N-acetyl-alpha-D-glucosamine(2-) + phosphoenolpyruvate <=> UDP-N-acetyl-3-O-(1-carboxylatovinyl)-alpha-D-glucosamine + phosphate  (intracellular)
   Genes: UWK_02506

29. chitobiose N-acetylglucosaminohydrolase, EC 3.2.1.52
   N,N'-diacetylchitobiose + H2O <=> 2 N-acetyl-D-glucosamine  (intracellular)
   Genes: UWK_03456

30. UDP-N-acetylglucosamine hydro-lyase (inverting; UDP-2-acetamido-2,6-dideoxy-beta-L-arabino-hexos-4-ulose-forming), EC 4.2.1.115
   UDP-N-acetyl-alpha-D-glucosamine(2-) <=> UDP-2-acetamido-2,6-dideoxy-beta-L-arabino-hex-4-ulose + H2O  (intracellular)
   Genes: UWK_02414

31. phosphoenolpyruvate:2,4-bis(acetylamino)-2,4,6-trideoxy-beta-L-altropyranose transferase (phosphate-hydrolysing, 2,7-acetylamino-transfering, 2-carboxy-2-oxoethyl-forming), EC 2.5.1.97
   H2O + 2,4-diacetamido-2,4,6-trideoxy-beta-L-altrose + phosphoenolpyruvate <=> pseudaminate + phosphate  (intracellular)
   Genes: UWK_02421

32. 2,3-diacetamido-2,3-dideoxy-alpha-D-glucuronate 2-epimerase, EC 5.1.3.23
   UDP-2,3-diacetamido-2,3-dideoxy-alpha-D-glucuronate <=> UDP-2,3-diacetamido-2,3-dideoxy-alpha-D-mannuronate  (intracellular)
   Genes: UWK_02413

33. phosphoenolpyruvate:N-acetyl-D-mannosamine-6-phosphate C-(1-carboxyvinyl)transferase (phosphate-hydrolysing, 2-carboxy-2-oxoethyl-forming), EC 2.5.1.56, 2.5.1.57
   N-acetyl-D-mannosamine-6-phosphate + H2O + phosphoenolpyruvate <=> N-acetylneuraminate-9-phosphate + phosphate  (intracellular)
   Genes: UWK_02427 or UWK_03120

Genes: UWK_01632, UWK_00612, UWK_01785, UWK_03396, UWK_00551, UWK_02403, UWK_02402, UWK_03398, UWK_02314, UWK_03510, UWK_02513, UWK_02099, UWK_02100, UWK_01896, UWK_01793, UWK_02416, UWK_03118, UWK_02250, UWK_01812, UWK_02506, UWK_03484, UWK_02427, UWK_03120, UWK_03456, UWK_01813, UWK_02414, UWK_02421, UWK_02413

Subsystem: Amino sugar and nucleotide sugar metabolism